Phenylpropanoid biosynthesis in Ruminococcus albus (strain ATCC 27210 / DSM 20455 / JCM 14654 / NCDO 2250 / 7)
Subsystem of Path2Models BMID000000141664, a genome-scale metabolic model of Ruminococcus albus (strain ATCC 27210 / DSM 20455 / JCM 14654 / NCDO 2250 / 7). It holds 1 reaction and 3 genes.
The model assigns no subsystems; reactions are grouped by the KEGG pathway of their KEGG reaction, so a group may be only a fragment of its pathway. Arrows are two-way because the pipeline did not curate directions.

reaction | equation | compartment | EC | gene rule | PMID
beta-D-Glucosyl-2-coumarinate glucohydrolase | H2O + cis-beta-D-glucosyl-2-hydroxycinnamate <=> cis-2-coumarate + D-glucopyranose | intracellular | 3.2.1.21 | Rumal_1801 or Rumal_2816 or Rumal_2906 | -

Genes: Rumal_1801, Rumal_2816, Rumal_2906